Amino acids and related molecules in an organism or community that the file does not name
Subsystem of SRR9275434.asm1 (Gibbons-Lab/2021_microbiome_course_data), a genome-scale metabolic model of an organism or community that the file does not name. It holds 18 reactions and 12 genes.
The model file names no subsystems; reactions are grouped by the subsystem or pathway that their identifiers have in BiGG, VMH, KEGG or MetaCyc, so a group may be only a fragment of its pathway.

1. Tetrahydrodipicolinate acetyltransferase (APATi), EC 2.3.1.-, 2.3.1.89
   Acetyl-CoA + H2O + 2,3,4,5-Tetrahydrodipicolinate ⇌ N Acetyl L 2 amino 6 oxopimelate + CoA  (cytosol)

2. Acetyl L L diaminopimelate aminotransferase (APTA1i)
   N Acetyl L 2 amino 6 oxopimelate + L-Glutamate → N6 Acetyl LL 2 6 diaminopimelate + 2-Oxoglutarate  (cytosol)
   Genes: k141_40_11

3. N6 acetyl LL 2 6 diaminoheptanedioate amidohydrolase (ADPDA)
   N6 Acetyl LL 2 6 diaminopimelate + H2O ⇌ LL-2,6-Diaminoheptanedioate + Acetate  (cytosol)

4. Histidinol phosphate transaminase (HSTPTr), EC 2.6.1.9
   L-Glutamate + 3-(Imidazol-4-yl)-2-oxopropyl phosphate ⇌ 2-Oxoglutarate + L-Histidinol phosphate  (cytosol)
   Genes: k141_33_180

5. Dihydroxy acid dehydratase  2 3 dihydroxy 3 methylpentanoate (DHAD3)
   (R)-2,3-Dihydroxy-3-methylpentanoate → R 2 Oxo 3 methylpentanoate + H2O  (cytosol)
   Genes: k141_90_59

6. Isoleucine dehydrogenase (ILEDHr), EC 1.4.1.20, 1.4.1.9
   H2O + L-Isoleucine + NAD+ ⇌ R 2 Oxo 3 methylpentanoate + H+ + NADH + Ammonium  (cytosol)

7. Imidazole glycerol 3 phosphate synthase (IG3PS_1), EC 2.4.2.-, 4.1.3.-
   L-Glutamine + 5-[(5-phospho-1-deoxyribulos-1-ylamino)methylideneamino]-1-(5-phosphoribosyl)imidazole-4-carboxamide → 5-Amino-1-(5-Phospho-D-ribosyl)imidazole-4-carboxamide + D-erythro-1-(Imidazol-4-yl)glycerol 3-phosphate + L-Glutamate + H+  (cytosol)
   Genes: k141_12_163 or (k141_12_161 and k141_12_163)

8. Imidazoleglycerol phosphate dehydratase (IGPDH_1), EC 4.2.1.19
   D-erythro-1-(Imidazol-4-yl)glycerol 3-phosphate → H2O + 3-(Imidazol-4-yl)-2-oxopropyl phosphate  (cytosol)
   Genes: k141_33_181

9. Imidazolonepropionase (IZPN_1), EC 3.5.2.7
   4-Imidazolone-5-propanoate + H2O → N-Formimidoyl-L-glutamate  (cytosol)
   Genes: k141_131_79

10. L methionine S oxide reductase  trdrd (METSR_S1), EC 1.8.4.13, 1.8.4.14
   L Methionine S oxide + Reduced thioredoxin → H2O + L-Methionine + Oxidized thioredoxin  (cytosol)
   Genes: k141_62_103

11. L methionine R oxide  H2O2 (METSR_R2)
   Hydrogen peroxide + L-Methionine → H2O + L methionine R oxide  (cytosol)
   Genes: k141_62_103

12. L methionine R oxide reductase  trdrd (METSR_R1)
   L methionine R oxide + Reduced thioredoxin → H2O + L-Methionine + Oxidized thioredoxin  (cytosol)
   Genes: k141_62_103

13. Phosphoribosyl AMP cyclohydrolase (PRAMPC_1), EC 3.5.4.19
   H2O + 1-(5-Phosphoribosyl)-AMP → 1-(5-Phosphoribosyl)-5-[(5-phosphoribosylamino)methylideneamino]imidazole-4-carboxamide  (cytosol)
   Genes: k141_12_164

14. 5 deoxyribos 5 ylhomocysteinase (RHCYS), EC 4.4.1.21
   H2O + S-Ribosyl-L-homocysteine → L-Homocysteine + D-Ribose  (cytosol)

15. Sulfinoalanine decarboxylase (SALADC2), EC 4.1.1.15, 4.1.1.29
   L-Cysteate + H+ → CO2 + Taurine  (cytosol)

16. O succinylhomoserine lyase  methanethiol (SHSL3), EC 4.2.99.9
   Methanethiol + O-Succinyl-L-homoserine → H+ + L-Methionine + Succinate  (cytosol)
   Genes: k141_36_121

17. Tryptophanase  L cysteine (TRPAS1), EC 4.4.1.1, 4.4.1.28, 4.4.1.8
   L-Cysteine + H2O → Hydrogen sulfide + Ammonium + Pyruvate  (cytosol)
   Genes: k141_40_38

18. 2 keto 4 methylthiobutyrate transamination (UNK5)
   2-keto-4-methylthiobutyrate + L-Aspartate → L-Methionine + Oxaloacetate  (cytosol)
   Genes: k141_26_19

Genes: k141_40_11, k141_90_59, k141_33_180, k141_12_163, k141_12_161, k141_33_181, k141_131_79, k141_62_103, k141_12_164, k141_36_121, k141_40_38, k141_26_19